Terpenoid backbone biosynthesis in Caldicellulosiruptor saccharolyticus (strain ATCC 43494 / DSM 8903)
Subsystem of Path2Models BMID000000140266, a genome-scale metabolic model of Caldicellulosiruptor saccharolyticus (strain ATCC 43494 / DSM 8903). It holds 16 reactions and 18 genes.
The model assigns no subsystems; reactions are grouped by the KEGG pathway of their KEGG reaction, so a group may be only a fragment of its pathway. Arrows are two-way because the pipeline did not curate directions.

reaction | equation | compartment | EC | gene rule | PMID
MNXR1819_i: 1-Deoxy-D-xylulose-5-phosphate pyruvate-lyase (carboxylating) | H(+) + pyruvate + D-glyceraldehyde 3-phosphate ⇌ CO(2) + 1-deoxy-D-xylulose 5-phosphate(2-) | intracellular | 2.2.1.7 | Csac_1853 or MetaCyc_GJ17_1892_MONOMER | -
MNXR1818_i: 1-Deoxy-D-xylulose-5-phosphate isomeroreductase | H(+) + NADPH + 1-deoxy-D-xylulose 5-phosphate(2-) ⇌ 2-C-methyl-D-erythritol 4-phosphate(2-) + NADP(+) | intracellular | 1.1.1.267 | Csac_2353 or MetaCyc_GJ17_2410_MONOMER | -
MNXR3483_i: CTP: 2-C-Methyl-D-erythritol 4-phosphate cytidylyltransferase | H(+) + diphosphate(3-) + 4-CDP-2-C-methyl-D-erythritol(2-) ⇌ H(+) + 2-C-methyl-D-erythritol 4-phosphate(2-) + CTP(3-) | intracellular | 2.7.7.60 | Csac_2198 or MetaCyc_GJ17_2245_MONOMER | -
MNXR57608_i: dimethyallyl diphosphate:NADP+ oxidoreductase | Dimethylallyl diphosphate + H2O + NADP(+) ⇌ H(+) + NADPH + 1-hydroxy-2-methyl-2-(E)-butenyl 4-diphosphate | intracellular | 1.17.1.2 | Csac_1891 or MetaCyc_GJ17_1931_MONOMER | -
MNXR57061_i: (E)-4-hydroxy-3-methylbut-2-en-1-yl-diphosphate:oxidized ferredoxin oxidoreductase (hydrating) | H(+) + 2-C-methyl-D-erythritol 2,4-cyclic diphosphate(2-) + 2 reduced ferredoxin ⇌ 2 oxidized ferredoxin + H2O + 1-hydroxy-2-methyl-2-(E)-butenyl 4-diphosphate | intracellular | 1.17.7.1 | Csac_2351 or MetaCyc_GJ17_2408_MONOMER | -
MNXR55241_i: R08210 | Dimethylallyl diphosphate + H2O + NAD(+) ⇌ H(+) + NADH(2-) + 1-hydroxy-2-methyl-2-(E)-butenyl 4-diphosphate | intracellular | 1.17.1.2 | Csac_1891 | -
MNXR57060_i: isopentenyl-diphosphate:NAD(P)+ oxidoreductase | H2O + NADP(+) + Isopentenyl diphosphate ⇌ H(+) + NADPH + 1-hydroxy-2-methyl-2-(E)-butenyl 4-diphosphate | intracellular | 1.17.1.2 | Csac_1891 or MetaCyc_GJ17_1931_MONOMER | -
MNXR55660_i: isopentenyl-diphosphate:NAD+ oxidoreductase | H2O + NAD(+) + Isopentenyl diphosphate ⇌ H(+) + NADH(2-) + 1-hydroxy-2-methyl-2-(E)-butenyl 4-diphosphate | intracellular | 1.17.1.2 | Csac_1891 | -
MNXR1102_i: ATP:4-(Cytidine 5'-diphospho)-2-C-methyl-D-erythritol 2-phosphotransferase | H(+) + 4-CDP-2-C-methyl-D-erythritol 2-phosphate + ADP ⇌ 4-CDP-2-C-methyl-D-erythritol(2-) + ATP | intracellular | 2.7.1.148 | Csac_2225 or MetaCyc_GJ17_2273_MONOMER | -
MNXR3474_i: 2-Phospho-4-(cytidine 5'-diphospho)-2-C-methyl-D-erythritol CMP-lyase (cyclizing) | 4-CDP-2-C-methyl-D-erythritol 2-phosphate ⇌ 2-C-methyl-D-erythritol 2,4-cyclic diphosphate(2-) + CMP | intracellular | 4.6.1.12 | Csac_1587 or MetaCyc_GJ17_1625_MONOMER | -
MNXR61243_i: CAAX protease | H2O + S-Farnesyl protein ⇌ a peptide + Protein C-terminal S-farnesyl-L-cysteine | intracellular | 3.4.22.-, 3.4.24.84 | Csac_0642 | -
MNXR55657_i: Isopentenyl-diphosphate delta3-delta2-isomerase | Dimethylallyl diphosphate ⇌ Isopentenyl diphosphate | intracellular | 5.3.3.2 | - | -
MNXR55238_i: GPPSYN-RXN | Dimethylallyl diphosphate + Isopentenyl diphosphate ⇌ Geranyl diphosphate + diphosphate(3-) | intracellular | 2.5.1.1, 2.5.1.10, 2.5.1.29 | Csac_2120 | -
MNXR55607_i: Geranyl-diphosphate:isopentenyl-diphosphate geranyltrans-transferase | Geranyl diphosphate + Isopentenyl diphosphate ⇌ diphosphate(3-) + Farnesyl diphosphate | intracellular | 2.5.1.1, 2.5.1.10, 2.5.1.29 | Csac_2120 | -
MNXR55990_i: (2E,6E)-farnesyl-diphosphate:isopentenyl-diphosphate cistransferase (adding 8 isopentenyl units) | Farnesyl diphosphate + 8 Isopentenyl diphosphate ⇌ 8 diphosphate(3-) + Undecaprenyl diphosphate | intracellular | 2.5.1.31 | Csac_2355 or MetaCyc_GJ17_2412_MONOMER | -
MNXR55435_i: trans,trans-Farnesyl-diphosphate:isopentenyl-diphosphate farnesyltranstransferase | Farnesyl diphosphate + Isopentenyl diphosphate ⇌ diphosphate(3-) + Geranylgeranyl diphosphate | intracellular | 2.5.1.29 | Csac_2120 | -